Drug metabolism - cytochrome P450 in Staphylococcus epidermidis RP62A
Subsystem of 176279.9 (emmamglass/Bacterial_Pathogens_GENRE_Database), a genome-scale metabolic model of Staphylococcus epidermidis RP62A. It holds 4 reactions and 9 genes.
The model file names no subsystems; reactions are grouped by the subsystem or pathway that their identifiers have in BiGG, VMH, KEGG or MetaCyc, so a group may be only a fragment of its pathway.
Identifiers like ser:SERP1962 are KEGG genes, often of other species, which seem to stand in for this genome's matching genes.

1. 2-phenyl-1,3-propanediol monocarbamate:NAD+ oxidoreductase (rxn11834_c), EC 1.1.1.1
   2-Phenyl-1,3-propanediol monocarbamate + NAD <-> 3-Carbamoyl-2-phenylpropionaldehyde + NADH + H+  (cytosol)
   Genes: ser:SERP1962 or std:SPPN_10495 or efq:DR75_2149 or reh:H16_B1699 or ser:SERP2469 or ssp:SSP1623 or ser:SERP0257

2. 4-hydroxy-5-phenyltetrahydro-1,3-oxazin-2-one:NAD+ oxidoreductase (rxn11838_c), EC 1.1.1.1
   4-Hydroxy-5-phenyltetrahydro-1,3-oxazin-2-one + NAD -> 5-Phenyl-1,3-oxazinane-2,4-dione + NADH + H+  (cytosol)
   Genes: ser:SERP1962 or std:SPPN_10495 or efq:DR75_2149 or reh:H16_B1699 or ser:SERP2469 or ssp:SSP1623 or ser:SERP0257

3. alcophosphamide:NAD+ oxidoreductase (rxn11809_c), EC 1.1.1.1
   Aldophosphamide + NADH + H+ <-> Alcophosphamide + NAD  (cytosol)
   Genes: ser:SERP1962 or std:SPPN_10495 or efq:DR75_2149 or reh:H16_B1699 or ser:SERP2469 or ssp:SSP1623 or ser:SERP0257

4. 4-Glutathionyl Cyclophosphamide Hydrolase (rxn11808_c), EC 2.5.1.18
   GSH + Aldophosphamide <-> 4-Glutathionyl cyclophosphamide + H2O  (cytosol)
   Genes: sar:SAR0971 or abs:AZOBR_p1130155